Pathway: RNA polymerase - Lacticaseibacillus paracasei W56
KEGG pathway lcw03020
Organism: Lacticaseibacillus paracasei W56 (Prokaryotes > Bacteria > Bacilli > Lacticaseibacillus)
The steps and any description are KEGG's general ones. This genome's genes are matched to them by orthology.
Class: Genetic Information Processing > Transcription

Genes
rpoB (BN194_26340): DNA-directed RNA polymerase subunit beta [K03043; EC 2.7.7.6]
rpoC (BN194_26330): DNA-directed RNA polymerase subunit beta' [K03046; EC 2.7.7.6]
rpoA (BN194_25960): DNA-directed RNA polymerase subunit alpha [K03040; EC 2.7.7.6]
rpoZ (BN194_18100): DNA-directed RNA polymerase subunit omega [K03060; EC 2.7.7.6]
BN194_26810: DNA-directed RNA polymerase delta subunit [K03048]
